Path2Models BMID000000142514: Fructose and mannose metabolism
Organism: Corynebacterium pseudotuberculosis 267
13 reactions and 12 genes.
The model assigns no subsystems; reactions are grouped by the KEGG pathway of their KEGG reaction, so a group may be only a fragment of its pathway. Arrows are two-way because the pipeline did not curate directions.

1. D-fructose-1,6-bisphosphate D-glyceraldehyde-3-phosphate-lyase (glycerone-phosphate-forming) (MNXR2184_i), EC 4.1.2.13
   D-fructofuranose 1,6-bisphosphate(4-) <=> D-glyceraldehyde 3-phosphate + glycerone phosphate  (intracellular)
   Genes: Cp267_1932

2. D-glyceraldehyde-3-phosphate aldose-ketose-isomerase (MNXR5115_i), EC 5.3.1.1
   glycerone phosphate <=> D-glyceraldehyde 3-phosphate  (intracellular)
   Genes: Cp267_1156

3. D-Fructose 1-phosphate D-glyceraldehyde-3-phosphate-lyase (MNXR2185_i), EC 4.1.2.13
   D-glyceraldehyde + glycerone phosphate <=> D-fructofuranose 1-phosphate(2-)  (intracellular)
   Genes: Cp267_1932

4. Protein-N(pai)-phosphohistidine:sugar N(pai)-phosphotransferase (MNXR59461_i), EC 2.7.1.69
   2 H(+) + Protein histidine + D-fructofuranose 1-phosphate(2-) <=> beta-D-fructofuranose + Protein N(pi)-phospho-L-histidine  (intracellular)
   Genes: Cp267_1290 or Cp267_1377

5. ATP:D-fructose 1-phosphotransferase (MNXR20480_i), EC 2.7.1.3
   H(+) + ADP + D-fructofuranose 1-phosphate(2-) <=> beta-D-fructofuranose + ATP  (intracellular)
   Genes: Cp267_1290 or Cp267_1377

6. ATP:D-fructose-1-phosphate 6-phosphotransferase (MNXR2301_i), EC 2.7.1.56
   H(+) + D-fructofuranose 1,6-bisphosphate(4-) + ADP <=> ATP + D-fructofuranose 1-phosphate(2-)  (intracellular)
   Genes: Cp267_1289

7. ATP:D-fructose-6-phosphate 1-phosphotransferase (MNXR39694_i), EC 2.7.1.11
   H(+) + D-fructofuranose 1,6-bisphosphate(4-) + ADP <=> ATP + beta-D-fructofuranose 6-phosphate(2-)  (intracellular)
   Genes: Cp267_0915 or Cp267_0772

8. D-Fructose-1,6-bisphosphate 1-phosphohydrolase (MNXR39683_i), EC 3.1.3.11
   H2O + D-fructofuranose 1,6-bisphosphate(4-) <=> beta-D-fructofuranose 6-phosphate(2-) + phosphate  (intracellular)
   Genes: Cp267_0772 or Cp267_0915

9. D-mannose-6-phosphate aldose-ketose-isomerase (MNXR35641_i), EC 5.3.1.8
   beta-D-fructofuranose 6-phosphate(2-) <=> D-mannopyranose 6-phosphate(2-)  (intracellular)
   Genes: Cp267_0532

10. D-mannose 6-phosphate 1,6-phosphomutase (MNXR4351_i), EC 5.4.2.8
   alpha-D-mannose 1-phosphate(2-) <=> D-mannopyranose 6-phosphate(2-)  (intracellular)
   Genes: Cp267_0172 or Cp267_0491 or Cp267_0530

11. diphosphate:D-fructose-6-phosphate 1-phosphotransferase (MNXR39690_i), EC 2.7.1.90
   H(+) + D-fructofuranose 1,6-bisphosphate(4-) + phosphate <=> diphosphate(3-) + beta-D-fructofuranose 6-phosphate(2-)  (intracellular)
   Genes: Cp267_0772 or Cp267_0915

12. GTP:alpha-D-mannose-1-phosphate guanylyltransferase (MNXR3412_i), EC 2.7.7.13
   H(+) + GTP + alpha-D-mannose 1-phosphate(2-) <=> diphosphate(3-) + GDP-alpha-D-mannose  (intracellular)
   Genes: Cp267_0525

13. GDP:D-mannose-1-phosphate guanylyltransferase (MNXR55693_i), EC 2.7.7.22
   H(+) + GDP-alpha-D-mannose + phosphate <=> H(+) + GDP(2-) + alpha-D-mannose 1-phosphate(2-)  (intracellular)
   Genes: Cp267_0525

Genes: Cp267_1932, Cp267_1156, Cp267_0915, Cp267_0772, Cp267_1290, Cp267_1377, Cp267_0532, Cp267_0172, Cp267_0491, Cp267_0530, Cp267_0525, Cp267_1289